One subsystem of Path2Models BMID000000141239, a genome-scale metabolic model of Clostridium beijerinckii (strain ATCC 51743 / NCIMB 8052): 8 reactions and 15 genes.
The model assigns no subsystems; reactions are grouped by the KEGG pathway of their KEGG reaction, so a group may be only a fragment of its pathway. Arrows are two-way because the pipeline did not curate directions.

1. reduced ferredoxin:acetylene oxidoreductase (ATP-hydrolysing), EC 1.18.6.1
   2 H(+) + reduced ferredoxin + H2O + ATP + acetylene ⇌ oxidized ferredoxin + ADP + phosphate + ethene  (intracellular)
   Genes: Cbei_0612 or Cbei_0620 or Cbei_0621 or Cbei_0623 or Cbei_0631 or Cbei_0632 or Cbei_1999 or Cbei_2002 or Cbei_2003

2. R05351, EC 1.1.1.-
   H(+) + NADH(2-) + acetyl-CoA(4-) ⇌ CoA + oxirane + NAD(+)  (intracellular)
   Genes: Cbei_1932 or Cbei_2421

3. trans-3-Chloro-2-propene-1-ol:NAD+ oxidoreductase, EC 1.1.1.1
   H(+) + NADH(2-) + trans-3-Chloroallyl aldehyde ⇌ 3-chloroprop-2-en-1-ol + NAD(+)  (intracellular)
   Genes: Cbei_0305 or Cbei_3864

4. cis-3-chloro-2-propene-1-ol:NAD+ oxidoreductase, EC 1.1.1.1
   H(+) + NADH(2-) + cis-3-Chloroallyl aldehyde ⇌ cis-3-chloroprop-2-en-1-ol + NAD(+)  (intracellular)
   Genes: Cbei_0305 or Cbei_3864

5. Chloroacetaldehyde:NAD+ oxidoreductase, EC 1.2.1.-, 1.2.1.3
   2 H(+) + NADH(2-) + chloroacetate ⇌ chloroacetaldehyde + H2O + NAD(+)  (intracellular)
   Genes: Cbei_1953

6. R05237, EC 1.2.1.3
   H2O + trans-3-Chloroallyl aldehyde ⇌ 2 H(+) + 3-chloroacrylate  (intracellular)
   Genes: Cbei_1953

7. R05238, EC 1.2.1.3
   H2O + cis-3-Chloroallyl aldehyde ⇌ 2 H(+) + cis-3-Chloroacrylic acid  (intracellular)
   Genes: Cbei_1953

8. Chloroacetic acid halidohydrolase, EC 3.8.1.10, 3.8.1.2, 3.8.1.3, 3.8.1.9
   H(+) + glycolate + Cl(-) ⇌ chloroacetate + H2O  (intracellular)
   Genes: Cbei_3260

Genes: Cbei_0612, Cbei_0620, Cbei_0621, Cbei_0623, Cbei_0631, Cbei_0632, Cbei_1999, Cbei_2002, Cbei_2003, Cbei_1932, Cbei_2421, Cbei_0305, Cbei_3864, Cbei_1953, Cbei_3260

Subsystem: Chloroalkane and chloroalkene degradation